Inositol phosphate metabolism in Bacillus coagulans 36D1
Subsystem of Path2Models BMID000000141811, a genome-scale metabolic model of Bacillus coagulans 36D1. It holds 7 reactions and 5 genes.
The model assigns no subsystems; reactions are grouped by the KEGG pathway of their KEGG reaction, so a group may be only a fragment of its pathway. Arrows are two-way because the pipeline did not curate directions.

- glycerone phosphate <=> D-glyceraldehyde 3-phosphate in the intracellular. D-glyceraldehyde-3-phosphate aldose-ketose-isomerase (EC 5.3.1.1), encoded by Bcoa_2219 or MetaCyc_GH5A_2188_MONOMER.
- H2O + 1D-myo-inositol 4-phosphate(2-) <=> myo-inositol + phosphate in the intracellular. 1D-myo-Inositol 4-phosphate phosphohydrolase (EC 3.1.3.25), encoded by Bcoa_0212.
- H2O + 1D-myo-inositol 3-phosphate(2-) <=> myo-inositol + phosphate in the intracellular. 1D-myo-Inositol 3-phosphate phosphohydrolase (EC 3.1.3.25), encoded by Bcoa_0212 or MetaCyc_GH5A_212_MONOMER.
- H2O + 1D-myo-inositol 1-phosphate(2-) <=> myo-inositol + phosphate in the intracellular. 1D-myo-Inositol 1-phosphate phosphohydrolase (EC 3.1.3.25), encoded by Bcoa_0212 or MetaCyc_GH5A_212_MONOMER.
- beta-D-glucose 6-phosphate(2-) <=> 1D-myo-inositol 3-phosphate(2-) in the intracellular. 1D-myo-inositol-3-phosphate lyase (isomerizing) (EC 5.5.1.4), no gene assigned.
- CoA + 3-oxopropanoate + NAD(+) <=> NADH(2-) + CO(2) + acetyl-CoA(4-) in the intracellular. 3-Oxopropanoate:NAD+ oxidoreductase (decarboxylating, CoA-acetylating) (EC 1.2.1.-, 1.2.1.18, 1.2.1.27), encoded by Bcoa_0735.
- CO(2) + acetyl-CoA(4-) + NADPH <=> CoA + 3-oxopropanoate + NADP(+) in the intracellular. 3-Oxopropanoate:NADP+ oxidoreductase (decarboxylating, CoA-acetylating) (EC 1.2.1.-, 1.2.1.18), encoded by Bcoa_0735.

Genes: Bcoa_2219, MetaCyc_GH5A_2188_MONOMER, Bcoa_0735, Bcoa_0212, MetaCyc_GH5A_212_MONOMER